KBase model GCF_000018685.1: Riboflavin metabolism
Organism: Lachnoclostridium phytofermentans ISDg
9 reactions and 1 gene.
The model file names no subsystems; reactions are grouped by the subsystem or pathway that their identifiers have in BiGG, VMH, KEGG or MetaCyc, so a group may be only a fragment of its pathway.

1. GTP 7,8-8,9-dihydrolase (diphosphate-forming), EC 3.5.4.25
   3 H2O + GTP => PPi + Formate + 3 H+ + 2,5-Diamino-6-(5'-phosphoribosylamino)-4-pyrimidineone  (cytosol)
   KEGG R00425

2. 2,5-Diamino-6-hydroxy-4-(5-phosphoribosylamino)-pyrimidine 2-aminohydrolase, EC 3.5.4.26
   H2O + H+ + 2,5-Diamino-6-(5'-phosphoribosylamino)-4-pyrimidineone => NH3 + 5-Amino-6--5-phosphoribosylaminouracil  (cytosol)
   KEGG R03459

3. 5-amino-6-(5-phosphoribitylamino)uracil:NADP+ 1'-oxidoreductase, EC 1.1.1.193
   NADPH + H+ + 5-Amino-6--5-phosphoribosylaminouracil => NADP + 5-Amino-6--5-phosphoribitylaminouracil  (cytosol)
   KEGG R03458

4. pyrimidine phosphatase, EC 3.1.3.-, 3.1.3.104
   H2O + 5-Amino-6--5-phosphoribitylaminouracil => Phosphate + 4--1-D-Ribitylamino-5-aminouracil  (cytosol)
   KEGG R07280

5. 5-amino-6-(D-ribitylamino)uracil butanedionetransferase, EC 2.5.1.78
   4--1-D-Ribitylamino-5-aminouracil + 3-4-dihydroxy-2-butanone4-phosphate => 2 H2O + Phosphate + H+ + 6-7-Dimethyl-8--1-D-ribityllumazine  (cytosol)
   KEGG R04457

6. 6,7-Dimethyl-8-(1-D-ribityl)lumazine:6,7-dimethyl-8-(1-D-ribityl)lumazine 2,3-butanediyltransferase, EC 2.5.1.9
   H+ + 2 6-7-Dimethyl-8--1-D-ribityllumazine => Riboflavin + 4--1-D-Ribitylamino-5-aminouracil  (cytosol)
   KEGG R00066

7. ATP:riboflavin 5'-phosphotransferase, EC 2.7.1.26
   ATP + Riboflavin <=> ADP + FMN + H+  (cytosol)
   Genes: CPHY_RS14290
   KEGG R00549

8. ATP:FMN adenylyltransferase, EC 2.7.7.2
   ATP + FMN => PPi + FAD  (cytosol)
   Genes: CPHY_RS14290
   KEGG R00161

9. D-ribulose 5-phosphate formate-lyase (L-3,4-dihydroxybutan-2-one 4-phosphate-forming), EC 4.1.99.12
   D-Ribulose5-phosphate => Formate + H+ + 3-4-dihydroxy-2-butanone4-phosphate  (cytosol)
   KEGG R07281